Heme synthesis in Salmonella enterica subsp enterica serovar Newport str JS09102
Subsystem of AGORA2 Salmonella enterica subsp enterica serovar Newport str JS09102, a genome-scale metabolic model of Salmonella enterica subsp enterica serovar Newport str JS09102, version 2.01. It holds 9 reactions and 10 genes.

1. Ferrochelatase, Cytosol
   Fe2+ + Protoporphyrin -> 2 H+ + Protoheme  (cytosol)
   Genes: G209_RS42130
   MetaNetX MNXR70157

2. Heme O synthase, EC 2.5.1.-
   Farnesyl diphosphate + H2O + Protoheme -> Heme O + Diphosphate  (cytosol)
   Genes: G209_RS41895
   MetaNetX MNXR83103

3. glutamate-1-semialdehyde aminotransferase, EC 5.4.3.8
   L-Glutamate 1-semialdehyde <-> 5-Amino-4-oxopentanoate  (cytosol)
   Genes: G209_RS40515
   MetaNetX MNXR2422

4. Porphobilinogen Synthase, EC 4.2.1.24
   2 5-Amino-4-oxopentanoate -> 2 H2O + H+ + Porphobilinogen  (cytosol)
   Genes: G209_RS43795
   Rhea 24067; KEGG R00036; MetaNetX MNXR103095

5. Hydroxymethylbilane Synthase, EC 2.5.1.61, 4.3.1.8
   H2O + 4 Porphobilinogen -> Hydroxymethylbilane + 4 Ammonium  (cytosol)
   Genes: G209_RS46810
   Rhea 13188; KEGG R00084; MetaNetX MNXR100658

6. Uroporphyrinogen-Iii Synthase, EC 4.2.1.75
   Hydroxymethylbilane -> H2O + Uroporphyrinogen III  (cytosol)
   Genes: G209_RS46805 or (G209_RS43785 or WP_000107071.1)
   KEGG R03165; MetaNetX MNXR105139

7. Uroporphyrinogen Decarboxylase (Uroporphyrinogen Iii), EC 4.1.1.37
   4 H+ + Uroporphyrinogen III -> 4 CO2 + Coproporphyrinogen III  (cytosol)
   Genes: G209_RS49865
   KEGG R03197; MetaNetX MNXR105140

8. Coproporphyrinogen Oxidase (O2 Required), EC 1.3.3.3
   Coproporphyrinogen III + 2 H+ + O2 -> 2 CO2 + 2 H2O + Protoporphyrinogen IX  (cytosol)
   Genes: G209_RS40870
   Rhea 18260; KEGG R03220; MetaNetX MNXR96880

9. uroporphyrinogen decarboxylase (uroporphyrinogen I), EC 4.1.1.37
   UroporphyrinogenI + 4 H+ -> 4 CO2 + Coproporphyrinogen I  (cytosol)
   Genes: G209_RS49865
   MetaNetX MNXR5289

Genes: G209_RS40870, G209_RS42130, G209_RS40515, G209_RS41895, G209_RS46810, G209_RS43795, G209_RS46805, G209_RS43785, WP_000107071.1, G209_RS49865